Histidine metabolism in Mycobacterium abscessus 4S 0726 RA
Subsystem of AGORA2 Mycobacterium abscessus 4S 0726 RA, a genome-scale metabolic model of Mycobacterium abscessus 4S 0726 RA, version 2.01. It holds 13 reactions and 22 genes.
Reactions are grouped by the subsystem they have in other AGORA2 strains.

1. ATP phosphoribosyltransferase, EC 2.4.2.17
   ATP + 5-Phospho-alpha-D-ribose 1-diphosphate => Diphosphate + 1-(5-Phosphoribosyl)-ATP  (cytoplasm)
   Genes: 1001726.3.602_1.peg

2. phosphoribosyl-ATP pyrophosphatase, EC 3.6.1.31
   Water + 1-(5-Phosphoribosyl)-ATP => proton + Diphosphate + 1-(5-Phosphoribosyl)-AMP  (cytoplasm)
   Genes: 1001726.3.603_4.peg or 1001726.3.604_4.peg

3. phosphoribosyl-AMP cyclohydrolase, EC 3.5.4.19
   Water + 1-(5-Phosphoribosyl)-AMP => 1-(5-Phosphoribosyl)-5-[(5-phosphoribosylamino)methylideneamino]imidazole-4-carboxamide  (cytoplasm)
   Genes: 1001726.3.2296_5.peg

4. 1-(5-phosphoribosyl)-5-[(5-phosphoribosylamino)methylideneamino)imidazole-4-carboxamide isomerase, EC 5.3.1.16
   1-(5-Phosphoribosyl)-5-[(5-phosphoribosylamino)methylideneamino]imidazole-4-carboxamide <=> 5-[(5-phospho-1-deoxyribulos-1-ylamino)methylideneamino]-1-(5-phosphoribosyl)imidazole-4-carboxamide  (cytoplasm)
   Genes: 1001726.3.2299_6.peg

5. Imidazole-glycerol-3-phosphate synthase, EC 2.4.2.-
   L-glutamine + 5-[(5-phospho-1-deoxyribulos-1-ylamino)methylideneamino]-1-(5-phosphoribosyl)imidazole-4-carboxamide => 5-Amino-1-(5-Phospho-D-ribosyl)imidazole-4-carboxamide + D-erythro-1-(Imidazol-4-yl)glycerol 3-phosphate + L-glutamate + proton  (cytoplasm)
   Genes: 1001726.3.2300_7.peg

6. imidazoleglycerol-phosphate dehydratase, EC 4.2.1.19
   D-erythro-1-(Imidazol-4-yl)glycerol 3-phosphate => Water + 3-(Imidazol-4-yl)-2-oxopropyl phosphate  (cytoplasm)
   Genes: 1001726.3.2301_8.peg

7. Histidinol-phosphate aminotransferase (EC 2.6.1.9)
   2-Oxoglutarate + L-Histidinol phosphate <=> L-glutamate + 3-(Imidazol-4-yl)-2-oxopropyl phosphate  (cytoplasm)
   Genes: 1001726.3.2302_9.peg

8. histidinol-phosphatase, EC 3.1.3.15
   Water + L-Histidinol phosphate => L-Histidinol + hydrogenphosphate  (cytoplasm)
   Genes: 1001726.3.2298_12.peg or 1001726.3.3211_12.peg

9. histidinol dehydrogenase, EC 1.1.1.23
   Water + L-Histidinol + 2 Nicotinamide adenine dinucleotide => 3 proton + L-histidine + 2 Nicotinamide adenine dinucleotide - reduced  (cytoplasm)
   Genes: 1001726.3.2303_15.peg

10. L-histidinol:NAD+ oxidoreductase
   L-Histidinol + Nicotinamide adenine dinucleotide <=> proton + L-Histidinal + Nicotinamide adenine dinucleotide - reduced  (cytoplasm)
   Genes: HJ85_RS11840

11. L-histidinal:NAD+ oxidoreductase
   Water + L-Histidinal + Nicotinamide adenine dinucleotide => 2 proton + L-histidine + Nicotinamide adenine dinucleotide - reduced  (cytoplasm)
   Genes: HJ85_RS11840

12. Imidazole Acetaldeyde Dehydrogenase, EC 1.2.1.3
   Water + imidazole-4-acetaldehyde + Nicotinamide adenine dinucleotide => 2 proton + imidazol-4-ylacetate + Nicotinamide adenine dinucleotide - reduced  (cytoplasm)
   Genes: HJ85_RS11255 or HJ85_RS02000 or HJ85_RS19140 or HJ85_RS04395 or HJ85_RS14725 or HJ85_RS10695 or HJ85_RS17975 or HJ85_RS02565

13. iad[c] amidohydrolase, EC 3.5.1.4
   Water + Indole-3-acetamide => indole-3-acetate + Ammonium  (cytoplasm)
   Genes: HJ85_RS11125 or HJ85_RS12425